Purine metabolism in Ligilactobacillus aviarius
Subsystem of Lactobacillus aviarius strain UMNLAv14 (Tjmoutinho/Lactobacillus), a genome-scale metabolic model of Ligilactobacillus aviarius. It holds 43 reactions and 35 genes.
The model file names no subsystems; reactions are grouped by the subsystem or pathway that their identifiers have in BiGG, VMH, KEGG or MetaCyc, so a group may be only a fragment of its pathway.

reaction | equation | compartment | EC | gene rule | PMID
ATP phosphohydrolase (protein-secreting) | H2O + ATP → ADP + Phosphate + H+ | cytosol | 3.6.1.15, 3.6.1.3, 3.6.1.5 | 1606__SBML_DOT>SBML_DOT__peg_._961 | -
guanosine-3',5'-bis(diphosphate) 3'-diphosphohydrolase | H2O + Guanosine 3',5'-bis(diphosphate) → PPi + GDP | cytosol | 3.1.7.2 | 1606__SBML_DOT>SBML_DOT__peg_._256 | -
ATP:AMP phosphotransferase | ATP + AMP + H+ ⇌ 2 ADP | cytosol | 2.7.4.3 | 1606__SBML_DOT>SBML_DOT__peg_._435 | -
ATP:deoxyguanosine 5'-phosphotransferase | ATP + Deoxyguanosine ⇌ ADP + H+ + dGMP | cytosol | 2.7.1.113 | ((1606__SBML_DOT>SBML_DOT__peg_._1143 or 1606__SBML_DOT>SBML_DOT__peg_._1368) and (1606__SBML_DOT>SBML_DOT__peg_._1143 or 1606__SBML_DOT>SBML_DOT__peg_._1368)) or (1606__SBML_DOT>SBML_DOT__peg_._1143 or 1606__SBML_DOT>SBML_DOT__peg_._1368) | -
ATP:(d)GMP phosphotransferase | ATP + H+ + dGMP ⇌ ADP + dGDP | cytosol | 2.7.4.12, 2.7.4.8 | 1606__SBML_DOT>SBML_DOT__peg_._1299 or 1606__SBML_DOT>SBML_DOT__peg_._1299 | -
Adenosine ribohydrolase | H2O + Adenosine ⇌ D-Ribose + Adenine | cytosol | 3.2.2.1, 3.2.2.7, 3.2.2.8 | 1606__SBML_DOT>SBML_DOT__peg_._1524 or 1606__SBML_DOT>SBML_DOT__peg_._388 | -
Xanthosine ribohydrolase | H2O + Xanthosine ⇌ D-Ribose + XAN | cytosol | 3.2.2.1, 3.2.2.8 | 1606__SBML_DOT>SBML_DOT__peg_._1524 or 1606__SBML_DOT>SBML_DOT__peg_._388 | -
Inosine ribohydrolase | H2O + Inosine ⇌ D-Ribose + HYXN | cytosol | 3.2.2.1, 3.2.2.2, 3.2.2.8 | 1606__SBML_DOT>SBML_DOT__peg_._1524 or 1606__SBML_DOT>SBML_DOT__peg_._388 | -
Guanosine ribohydrolase | H2O + Guanosine ⇌ D-Ribose + Guanine | cytosol | 3.2.2.1, 3.2.2.8 | 1606__SBML_DOT>SBML_DOT__peg_._1524 or 1606__SBML_DOT>SBML_DOT__peg_._388 | -
GMP:diphosphate 5-phospho-alpha-D-ribosyltransferase | PRPP + Guanine → PPi + H+ + GMP | cytosol | 2.4.2.22, 2.4.2.7, 2.4.2.8 | 1606__SBML_DOT>SBML_DOT__peg_._769 | -
inosine-5'-phosphate:NADP+ oxidoreductase (aminating) | NADPH + 2 H+ + GMP → NADP + NH3 + IMP | cytosol | 1.6.6.8, 1.7.1.7 | 1606__SBML_DOT>SBML_DOT__peg_._746 | -
IMP:L-aspartate ligase (GDP-forming) | GTP + L-Aspartate + IMP → Phosphate + GDP + 2 H+ + Adenylosuccinate | cytosol | 6.3.4.4 | 1606__SBML_DOT>SBML_DOT__peg_._992 | -
N6-(1,2-dicarboxyethyl)AMP AMP-lyase (fumarate-forming) | Adenylosuccinate ⇌ AMP + Fumarate | cytosol | 4.3.2.2 | 1606__SBML_DOT>SBML_DOT__peg_._993 or 1606__SBML_DOT>SBML_DOT__peg_._993 | -
1-(5'-Phosphoribosyl)-5-amino-4-(N-succinocarboxamide)-imidazole AMP-lyase | SAICAR ⇌ H+ + Fumarate + AICAR | cytosol | 4.3.2.2 | 1606__SBML_DOT>SBML_DOT__peg_._993 or 1606__SBML_DOT>SBML_DOT__peg_._993 | -
10-Formyltetrahydrofolate:5'-phosphoribosyl-5-amino-4-imidazolecarboxamide formyltransferase | 10-Formyltetrahydrofolate + AICAR ⇌ Tetrahydrofolate + FAICAR | cytosol | 2.1.2.3 | 1606__SBML_DOT>SBML_DOT__peg_._1483 and 1606__SBML_DOT>SBML_DOT__peg_._1483 | -
10-Formyltetrahydrofolate:5'-phosphoribosylglycinamide formyltransferase | 10-Formyltetrahydrofolate + GAR ⇌ H+ + Tetrahydrofolate + N-Formyl-GAR | cytosol | 2.1.2.2 | 1606__SBML_DOT>SBML_DOT__peg_._1484 or 1606__SBML_DOT>SBML_DOT__peg_._1484 | -
5'-Phosphoribosylformylglycinamide:L-glutamine amido-ligase (ADP-forming) | H2O + ATP + L-Glutamine + N-Formyl-GAR → ADP + Phosphate + L-Glutamate + H+ + 5'-Phosphoribosylformylglycinamidine | cytosol | 6.3.5.3 | 1606__SBML_DOT>SBML_DOT__peg_._1487 and 1606__SBML_DOT>SBML_DOT__peg_._1488 and 1606__SBML_DOT>SBML_DOT__peg_._1489 | -
2-(Formamido)-N1-(5-phosphoribosyl)acetamidine cyclo-ligase (ADP-forming) | ATP + 5'-Phosphoribosylformylglycinamidine ⇌ ADP + Phosphate + H+ + AIR | cytosol | 6.3.3.1 | 1606__SBML_DOT>SBML_DOT__peg_._1485 or 1606__SBML_DOT>SBML_DOT__peg_._1485 | -
IMP 1,2-hydrolase (decyclizing) | H2O + IMP ⇌ FAICAR | cytosol | 2.1.2.3, 3.5.4.10 | 1606__SBML_DOT>SBML_DOT__peg_._1483 and 1606__SBML_DOT>SBML_DOT__peg_._1483 | -
IMP:NAD+ oxidoreductase | H2O + NAD + IMP ⇌ NADH + H+ + XMP | cytosol | 1.1.1.205 | 1606__SBML_DOT>SBML_DOT__peg_._1416 | -
Xanthosine-5'-phosphate:L-glutamine amido-ligase (AMP-forming) | H2O + ATP + L-Glutamine + XMP → PPi + AMP + L-Glutamate + 3 H+ + GMP | cytosol | 6.3.5.2 | - | -
ATP:GMP phosphotransferase | ATP + H+ + GMP ⇌ ADP + GDP | cytosol | 2.7.4.8 | 1606__SBML_DOT>SBML_DOT__peg_._1299 or 1606__SBML_DOT>SBML_DOT__peg_._1299 | -
IMP:diphosphate phospho-D-ribosyltransferase | PRPP + HYXN → PPi + H+ + IMP | cytosol | 2.4.2.8 | 1606__SBML_DOT>SBML_DOT__peg_._769 | -
XMP:pyrophosphate phosphoribosyltransferase | PRPP + XAN → PPi + H+ + XMP | cytosol | 2.4.2.22, 2.4.2.8 | 1606__SBML_DOT>SBML_DOT__peg_._769 or 1606__SBML_DOT>SBML_DOT__peg_._744 | -
Adenine aminohydrolase | H2O + H+ + Adenine → NH3 + HYXN | cytosol | 3.5.4.2 | 1606__SBML_DOT>SBML_DOT__peg_._479 | -
AMP:diphosphate phospho-D-ribosyltransferase | PRPP + Adenine → PPi + AMP + H+ | cytosol | 2.4.2.7, 2.4.2.8 | 1606__SBML_DOT>SBML_DOT__peg_._1319 | -
5-phosphoribosylamine:diphosphate phospho-alpha-D-ribosyltransferase (glutamate-amidating) | H2O + L-Glutamine + PRPP → PPi + L-Glutamate + H+ + 5-Phosphoribosylamine | cytosol | 2.4.2.14 | 1606__SBML_DOT>SBML_DOT__peg_._1486 | -
5-Phospho-D-ribosylamine:glycine ligase (ADP-forming) | ATP + Glycine + 5-Phosphoribosylamine → ADP + Phosphate + H+ + GAR | cytosol | 6.3.4.13 | 1606__SBML_DOT>SBML_DOT__peg_._1482 | -
1-(5-Phosphoribosyl)-5-amino-4-carboxyimidazole:L-aspartate ligase (ADP-forming) | ATP + L-Aspartate + 5'-Phosphoribosyl-4-carboxy-5-aminoimidazole → ADP + Phosphate + H+ + SAICAR | cytosol | 6.3.2.6 | 1606__SBML_DOT>SBML_DOT__peg_._1490 or 1606__SBML_DOT>SBML_DOT__peg_._1485 | -
ADPribose ribophosphohydrolase | H2O + ADPribose → AMP + 2 H+ + ribose-5-phosphate | cytosol | 3.6.1.-, 3.6.1.13, 3.6.1.21 | 1606__SBML_DOT>SBML_DOT__peg_._1534 | -
ATP:deoxyadenosine 5'-phosphotransferase | ATP + Deoxyadenosine ⇌ ADP + H+ + dAMP | cytosol | 2.7.1.76 | (1606__SBML_DOT>SBML_DOT__peg_._1143 or 1606__SBML_DOT>SBML_DOT__peg_._1368) and (1606__SBML_DOT>SBML_DOT__peg_._1143 or 1606__SBML_DOT>SBML_DOT__peg_._1368) | -
ATP:dAMP phosphotransferase | ATP + H+ + dAMP ⇌ ADP + dADP | cytosol | 2.7.4.11, 2.7.4.3 | 1606__SBML_DOT>SBML_DOT__peg_._435 | -
2'-Deoxyadenosine 5'-diphosphate:oxidized-thioredoxin 2'-oxidoreductase | ADP + trdrd → H2O + dADP + trdox | cytosol | 1.17.4.1 | 1606__SBML_DOT>SBML_DOT__peg_._810 and 1606__SBML_DOT>SBML_DOT__peg_._811 and 1606__SBML_DOT>SBML_DOT__peg_._812 | -
ATP:GTP 3'-diphosphotransferase | ATP + GTP ⇌ AMP + 2 H+ + Guanosine 5'-triphosphate,3'-diphosphate | cytosol | 2.7.6.5 | 1606__SBML_DOT>SBML_DOT__peg_._256 or 1606__SBML_DOT>SBML_DOT__peg_._884 | -
2',3'-Cyclic AMP 3'-nucleotidohydrolase | H2O + 2',3'-Cyclic AMP → H+ + 3'-AMP | cytosol | 3.1.4.16 | 1606__SBML_DOT>SBML_DOT__peg_._930 | -
2',3'-Cyclic GMP 3'-nucleotidohydrolase | H2O + 2',3'-Cyclic GMP → H+ + Gp | cytosol | 3.1.4.16 | 1606__SBML_DOT>SBML_DOT__peg_._930 | -
ATP:adenosine 5'-phosphotransferase | ATP + Adenosine ⇌ ADP + AMP + H+ | cytosol | 2.7.1.20, 2.7.1.74 | 1606__SBML_DOT>SBML_DOT__peg_._1348 | -
2'-Deoxyguanosine 5'-diphosphate:oxidized-thioredoxin 2'-oxidoreductase | GDP + trdrd → H2O + dGDP + trdox | cytosol | 1.17.4.1 | 1606__SBML_DOT>SBML_DOT__peg_._810 and 1606__SBML_DOT>SBML_DOT__peg_._811 and 1606__SBML_DOT>SBML_DOT__peg_._812 | -
ATP:carbamate phosphotransferase | ATP + CO2 + NH3 ⇌ ADP + 2 H+ + Carbamoylphosphate | cytosol | 2.7.2.2 | 1606__SBML_DOT>SBML_DOT__peg_._290 | -
5-Hydroxyisourate amidohydrolase | H2O + 5-Hydroxyisourate → H+ + 5-Hydroxy-2-oxo-4-ureido-2,5-dihydro-1H-imidazole-5-carboxylate | cytosol | 3.5.2.17 | 1606__SBML_DOT>SBML_DOT__peg_._1476 | -
rxn04457 | 5-Hydroxy-2-oxo-4-ureido-2,5-dihydro-1H-imidazole-5-carboxylate → CO2 + (R)-Allantoin | cytosol | - | - | -
allantoate amidinohydrolase (decarboxylating) | H2O + 2 H+ + Allantoate → CO2 + NH3 + Ureidoglycine | cytosol | 3.5.3.9 | 1606__SBML_DOT>SBML_DOT__peg_._1088 | -
Ureidoglycine aminohydrolase | H2O + Ureidoglycine ⇌ NH3 + Ureidoglycolate | cytosol | 3.5.3.-, 3.5.3.26 | 1606__SBML_DOT>SBML_DOT__peg_._1088 | -